Inositol phosphate metabolism in Chlamydia trachomatis L2b/Ams4
Subsystem of Path2Models BMID000000142837, a genome-scale metabolic model of Chlamydia trachomatis L2b/Ams4. It holds 1 reaction and 2 genes.
The model assigns no subsystems; reactions are grouped by the KEGG pathway of their KEGG reaction, so a group may be only a fragment of its pathway. Arrows are two-way because the pipeline did not curate directions.

1. D-glyceraldehyde-3-phosphate aldose-ketose-isomerase (MNXR5115_i), EC 5.3.1.1
   glycerone phosphate <-> D-glyceraldehyde 3-phosphate  (intracellular)
   Genes: L2BAMS4_00338 or MetaCyc_GJU4_346_MONOMER